Model Exported from COBRA Toolbox (hongzhonglu/yeast_GEM_multi_omics_analysis): Glycerophospholipid metabolism (part 2 of 3)
Organism: Saccharomyces cerevisiae S288C
321 reactions and 24 genes.

- monolysocardiolipin (2-16:1, 3-18:1, 4-16:1) + phosphatidylcholine (1-16:0, 2-18:1) <-> cardiolipin (1-18:1, 2-16:1, 3-18:1, 4-16:1) + 1-acylglycerophosphocholine (16:0) in the cytoplasm. MLCL (2-16:1, 3-18:1, 4-16:1):PC (1-16:0, 2-18:1) acyltransferase, mitochondrial membrane, encoded by TAZ1 [YPR140W].
- monolysocardiolipin (2-16:1, 3-18:1, 4-16:1) + phosphatidylcholine (1-16:1, 2-18:1) <-> cardiolipin (1-18:1, 2-16:1, 3-18:1, 4-16:1) + 1-acylglycerophosphocholine (16:1) in the cytoplasm. MLCL (2-16:1, 3-18:1, 4-16:1):PC (1-16:1, 2-18:1) acyltransferase, mitochondrial membrane, encoded by TAZ1 [YPR140W].
- monolysocardiolipin (2-16:1, 3-18:1, 4-16:1) + phosphatidylcholine (1-18:0, 2-18:1) <-> cardiolipin (1-18:1, 2-16:1, 3-18:1, 4-16:1) + 1-acylglycerophosphocholine (18:0) in the cytoplasm. MLCL (2-16:1, 3-18:1, 4-16:1):PC (1-18:0, 2-18:1) acyltransferase, mitochondrial membrane, encoded by TAZ1 [YPR140W].
- monolysocardiolipin (1-18:1, 2-16:1, 4-16:1) + phosphatidylcholine (1-16:0, 2-18:1) <-> cardiolipin (1-18:1, 2-16:1, 3-18:1, 4-16:1) + 1-acylglycerophosphocholine (16:0) in the cytoplasm. MLCL (1-18:1, 2-16:1, 4-16:1):PC (1-16:0, 2-18:1) acyltransferase, mitochondrial membrane, encoded by TAZ1 [YPR140W].
- monolysocardiolipin (1-18:1, 2-16:1, 4-16:1) + phosphatidylcholine (1-16:1, 2-18:1) <-> cardiolipin (1-18:1, 2-16:1, 3-18:1, 4-16:1) + 1-acylglycerophosphocholine (16:1) in the cytoplasm. MLCL (1-18:1, 2-16:1, 4-16:1):PC (1-16:1, 2-18:1) acyltransferase, mitochondrial membrane, encoded by TAZ1 [YPR140W].
- monolysocardiolipin (1-18:1, 2-16:1, 4-16:1) + phosphatidylcholine (1-18:0, 2-18:1) <-> cardiolipin (1-18:1, 2-16:1, 3-18:1, 4-16:1) + 1-acylglycerophosphocholine (18:0) in the cytoplasm. MLCL (1-18:1, 2-16:1, 4-16:1):PC (1-18:0, 2-18:1) acyltransferase, mitochondrial membrane, encoded by TAZ1 [YPR140W].
- monolysocardiolipin (1-18:1, 2-16:1, 4-16:1) + phosphatidylcholine (1-18:1, 2-18:1) <-> cardiolipin (1-18:1, 2-16:1, 3-18:1, 4-16:1) + 1-acylglycerophosphocholine (18:1) in the cytoplasm. MLCL (1-18:1, 2-16:1, 4-16:1):PC (1-18:1, 2-18:1) acyltransferase, mitochondrial membrane, encoded by TAZ1 [YPR140W].
- monolysocardiolipin (2-16:1, 3-16:0, 4-18:1) + phosphatidylcholine (1-18:1, 2-16:1) <-> cardiolipin (1-16:1, 2-16:1, 3-16:0, 4-18:1) + 1-acylglycerophosphocholine (18:1) in the cytoplasm. MLCL (2-16:1, 3-16:0, 4-18:1):PC (1-18:1, 2-16:1) acyltransferase, mitochondrial membrane, encoded by TAZ1 [YPR140W].
- monolysocardiolipin (2-16:1, 3-16:0, 4-18:1) + phosphatidylcholine (1-16:0, 2-16:1) <-> cardiolipin (1-16:1, 2-16:1, 3-16:0, 4-18:1) + 1-acylglycerophosphocholine (16:0) in the cytoplasm. MLCL (2-16:1, 3-16:0, 4-18:1):PC (1-16:0, 2-16:1) acyltransferase, mitochondrial membrane, encoded by TAZ1 [YPR140W].
- monolysocardiolipin (2-16:1, 3-16:0, 4-18:1) + phosphatidylcholine (1-16:1, 2-16:1) <-> cardiolipin (1-16:1, 2-16:1, 3-16:0, 4-18:1) + 1-acylglycerophosphocholine (16:1) in the cytoplasm. MLCL (2-16:1, 3-16:0, 4-18:1):PC (1-16:1, 2-16:1) acyltransferase, mitochondrial membrane, encoded by TAZ1 [YPR140W].
- monolysocardiolipin (2-16:1, 3-16:0, 4-18:1) + phosphatidylcholine (1-18:0, 2-16:1) <-> cardiolipin (1-16:1, 2-16:1, 3-16:0, 4-18:1) + 1-acylglycerophosphocholine (18:0) in the cytoplasm. MLCL (2-16:1, 3-16:0, 4-18:1):PC (1-18:0, 2-16:1) acyltransferase, mitochondrial membrane, encoded by TAZ1 [YPR140W].
- monolysocardiolipin (2-16:1, 3-16:0, 4-18:1) + phosphatidylcholine (1-18:0, 2-18:1) <-> cardiolipin (1-18:1, 2-16:1, 3-16:0, 4-18:1) + 1-acylglycerophosphocholine (18:0) in the cytoplasm. MLCL (2-16:1, 3-16:0, 4-18:1):PC (1-18:0, 2-18:1) acyltransferase, mitochondrial membrane, encoded by TAZ1 [YPR140W].
- H2O + cardiolipin (1-18:1, 2-16:1, 3-16:0, 4-18:1) -> H+ + palmitate + monolysocardiolipin (1-18:1, 2-16:1, 4-18:1) in the cytoplasm. CL (1-18:1, 2-16:1, 3-16:0, 4-18:1) phospholipase (3-position), mitochondrial membrane, encoded by CLD1 [YGR110W].
- monolysocardiolipin (1-18:1, 2-16:1, 4-18:1) + phosphatidylcholine (1-16:0, 2-16:1) <-> cardiolipin (1-18:1, 2-16:1, 3-16:1, 4-18:1) + 1-acylglycerophosphocholine (16:0) in the cytoplasm. MLCL (1-18:1, 2-16:1, 4-18:1):PC (1-16:0, 2-16:1) acyltransferase, mitochondrial membrane, encoded by TAZ1 [YPR140W].
- monolysocardiolipin (2-16:1, 3-16:1, 4-18:1) + phosphatidylcholine (1-16:0, 2-18:1) <-> cardiolipin (1-18:1, 2-16:1, 3-16:1, 4-18:1) + 1-acylglycerophosphocholine (16:0) in the cytoplasm. MLCL (2-16:1, 3-16:1, 4-18:1):PC (1-16:0, 2-18:1) acyltransferase, mitochondrial membrane, encoded by TAZ1 [YPR140W].
- monolysocardiolipin (2-16:1, 3-16:1, 4-18:1) + phosphatidylcholine (1-16:1, 2-18:1) <-> cardiolipin (1-18:1, 2-16:1, 3-16:1, 4-18:1) + 1-acylglycerophosphocholine (16:1) in the cytoplasm. MLCL (2-16:1, 3-16:1, 4-18:1):PC (1-16:1, 2-18:1) acyltransferase, mitochondrial membrane, encoded by TAZ1 [YPR140W].
- monolysocardiolipin (2-16:1, 3-16:1, 4-18:1) + phosphatidylcholine (1-18:0, 2-18:1) <-> cardiolipin (1-18:1, 2-16:1, 3-16:1, 4-18:1) + 1-acylglycerophosphocholine (18:0) in the cytoplasm. MLCL (2-16:1, 3-16:1, 4-18:1):PC (1-18:0, 2-18:1) acyltransferase, mitochondrial membrane, encoded by TAZ1 [YPR140W].
- monolysocardiolipin (2-16:1, 3-16:1, 4-18:1) + phosphatidylcholine (1-18:1, 2-18:1) <-> cardiolipin (1-18:1, 2-16:1, 3-16:1, 4-18:1) + 1-acylglycerophosphocholine (18:1) in the cytoplasm. MLCL (2-16:1, 3-16:1, 4-18:1):PC (1-18:1, 2-18:1) acyltransferase, mitochondrial membrane, encoded by TAZ1 [YPR140W].
- monolysocardiolipin (1-18:1, 2-16:1, 4-18:1) + phosphatidylcholine (1-16:1, 2-16:1) <-> cardiolipin (1-18:1, 2-16:1, 3-16:1, 4-18:1) + 1-acylglycerophosphocholine (16:1) in the cytoplasm. MLCL (1-18:1, 2-16:1, 4-18:1):PC (1-16:1, 2-16:1) acyltransferase, mitochondrial membrane, encoded by TAZ1 [YPR140W].
- monolysocardiolipin (1-18:1, 2-16:1, 4-18:1) + phosphatidylcholine (1-18:0, 2-16:1) <-> cardiolipin (1-18:1, 2-16:1, 3-16:1, 4-18:1) + 1-acylglycerophosphocholine (18:0) in the cytoplasm. MLCL (1-18:1, 2-16:1, 4-18:1):PC (1-18:0, 2-16:1) acyltransferase, mitochondrial membrane, encoded by TAZ1 [YPR140W].
- monolysocardiolipin (1-18:1, 2-16:1, 4-18:1) + phosphatidylcholine (1-18:1, 2-16:1) <-> cardiolipin (1-18:1, 2-16:1, 3-16:1, 4-18:1) + 1-acylglycerophosphocholine (18:1) in the cytoplasm. MLCL (1-18:1, 2-16:1, 4-18:1):PC (1-18:1, 2-16:1) acyltransferase, mitochondrial membrane, encoded by TAZ1 [YPR140W].
- monolysocardiolipin (2-16:1, 3-16:0, 4-18:1) + phosphatidylcholine (1-18:1, 2-18:1) <-> cardiolipin (1-18:1, 2-16:1, 3-16:0, 4-18:1) + 1-acylglycerophosphocholine (18:1) in the cytoplasm. MLCL (2-16:1, 3-16:0, 4-18:1):PC (1-18:1, 2-18:1) acyltransferase, mitochondrial membrane, encoded by TAZ1 [YPR140W].
- monolysocardiolipin (2-16:1, 3-16:0, 4-18:1) + phosphatidylcholine (1-16:0, 2-18:1) <-> cardiolipin (1-18:1, 2-16:1, 3-16:0, 4-18:1) + 1-acylglycerophosphocholine (16:0) in the cytoplasm. MLCL (2-16:1, 3-16:0, 4-18:1):PC (1-16:0, 2-18:1) acyltransferase, mitochondrial membrane, encoded by TAZ1 [YPR140W].
- monolysocardiolipin (2-16:1, 3-16:0, 4-18:1) + phosphatidylcholine (1-16:1, 2-18:1) <-> cardiolipin (1-18:1, 2-16:1, 3-16:0, 4-18:1) + 1-acylglycerophosphocholine (16:1) in the cytoplasm. MLCL (2-16:1, 3-16:0, 4-18:1):PC (1-16:1, 2-18:1) acyltransferase, mitochondrial membrane, encoded by TAZ1 [YPR140W].
- monolysocardiolipin (2-16:1, 3-16:1, 4-18:1) + phosphatidylcholine (1-16:1, 2-16:1) <-> cardiolipin (1-16:1, 2-16:1, 3-16:1, 4-18:1) + 1-acylglycerophosphocholine (16:1) in the cytoplasm. MLCL (2-16:1, 3-16:1, 4-18:1):PC (1-16:1, 2-16:1) acyltransferase, mitochondrial membrane, encoded by TAZ1 [YPR140W].
- monolysocardiolipin (2-16:1, 3-16:1, 4-18:1) + phosphatidylcholine (1-16:0, 2-16:1) <-> cardiolipin (1-16:1, 2-16:1, 3-16:1, 4-18:1) + 1-acylglycerophosphocholine (16:0) in the cytoplasm. MLCL (2-16:1, 3-16:1, 4-18:1):PC (1-16:0, 2-16:1) acyltransferase, mitochondrial membrane, encoded by TAZ1 [YPR140W].
- monolysocardiolipin (2-16:1, 3-16:1, 4-18:1) + phosphatidylcholine (1-18:0, 2-16:1) <-> cardiolipin (1-16:1, 2-16:1, 3-16:1, 4-18:1) + 1-acylglycerophosphocholine (18:0) in the cytoplasm. MLCL (2-16:1, 3-16:1, 4-18:1):PC (1-18:0, 2-16:1) acyltransferase, mitochondrial membrane, encoded by TAZ1 [YPR140W].
- monolysocardiolipin (2-16:1, 3-16:1, 4-18:1) + phosphatidylcholine (1-18:1, 2-16:1) <-> cardiolipin (1-16:1, 2-16:1, 3-16:1, 4-18:1) + 1-acylglycerophosphocholine (18:1) in the cytoplasm. MLCL (2-16:1, 3-16:1, 4-18:1):PC (1-18:1, 2-16:1) acyltransferase, mitochondrial membrane, encoded by TAZ1 [YPR140W].
- monolysocardiolipin (1-16:1, 2-16:1, 4-18:1) + phosphatidylcholine (1-16:0, 2-16:1) <-> cardiolipin (1-16:1, 2-16:1, 3-16:1, 4-18:1) + 1-acylglycerophosphocholine (16:0) in the cytoplasm. MLCL (1-16:1, 2-16:1, 4-18:1):PC (1-16:0, 2-16:1) acyltransferase, mitochondrial membrane, encoded by TAZ1 [YPR140W].
- monolysocardiolipin (1-16:1, 2-16:1, 4-18:1) + phosphatidylcholine (1-16:1, 2-16:1) <-> cardiolipin (1-16:1, 2-16:1, 3-16:1, 4-18:1) + 1-acylglycerophosphocholine (16:1) in the cytoplasm. MLCL (1-16:1, 2-16:1, 4-18:1):PC (1-16:1, 2-16:1) acyltransferase, mitochondrial membrane, encoded by TAZ1 [YPR140W].
- monolysocardiolipin (1-16:1, 2-16:1, 4-18:1) + phosphatidylcholine (1-18:0, 2-16:1) <-> cardiolipin (1-16:1, 2-16:1, 3-16:1, 4-18:1) + 1-acylglycerophosphocholine (18:0) in the cytoplasm. MLCL (1-16:1, 2-16:1, 4-18:1):PC (1-18:0, 2-16:1) acyltransferase, mitochondrial membrane, encoded by TAZ1 [YPR140W].
- monolysocardiolipin (1-16:1, 2-16:1, 4-18:1) + phosphatidylcholine (1-18:1, 2-16:1) <-> cardiolipin (1-16:1, 2-16:1, 3-16:1, 4-18:1) + 1-acylglycerophosphocholine (18:1) in the cytoplasm. MLCL (1-16:1, 2-16:1, 4-18:1):PC (1-18:1, 2-16:1) acyltransferase, mitochondrial membrane, encoded by TAZ1 [YPR140W].
- monolysocardiolipin (2-18:1, 3-16:0, 4-16:1) + phosphatidylcholine (1-18:1, 2-16:1) <-> cardiolipin (1-16:1, 2-18:1, 3-16:0, 4-16:1) + 1-acylglycerophosphocholine (18:1) in the cytoplasm. MLCL (2-18:1, 3-16:0, 4-16:1):PC (1-18:1, 2-16:1) acyltransferase, mitochondrial membrane, encoded by TAZ1 [YPR140W].
- monolysocardiolipin (2-18:1, 3-16:0, 4-16:1) + phosphatidylcholine (1-16:0, 2-16:1) <-> cardiolipin (1-16:1, 2-18:1, 3-16:0, 4-16:1) + 1-acylglycerophosphocholine (16:0) in the cytoplasm. MLCL (2-18:1, 3-16:0, 4-16:1):PC (1-16:0, 2-16:1) acyltransferase, mitochondrial membrane, encoded by TAZ1 [YPR140W].
- monolysocardiolipin (2-18:1, 3-16:0, 4-16:1) + phosphatidylcholine (1-16:1, 2-16:1) <-> cardiolipin (1-16:1, 2-18:1, 3-16:0, 4-16:1) + 1-acylglycerophosphocholine (16:1) in the cytoplasm. MLCL (2-18:1, 3-16:0, 4-16:1):PC (1-16:1, 2-16:1) acyltransferase, mitochondrial membrane, encoded by TAZ1 [YPR140W].
- monolysocardiolipin (2-18:1, 3-16:0, 4-16:1) + phosphatidylcholine (1-18:0, 2-16:1) <-> cardiolipin (1-16:1, 2-18:1, 3-16:0, 4-16:1) + 1-acylglycerophosphocholine (18:0) in the cytoplasm. MLCL (2-18:1, 3-16:0, 4-16:1):PC (1-18:0, 2-16:1) acyltransferase, mitochondrial membrane, encoded by TAZ1 [YPR140W].
- monolysocardiolipin (2-18:1, 3-16:0, 4-16:1) + phosphatidylcholine (1-18:0, 2-18:1) <-> 1-acylglycerophosphocholine (18:0) + cardiolipin (1-18:1, 2-18:1, 3-16:0, 4-16:1) in the cytoplasm. MLCL (2-18:1, 3-16:0, 4-16:1):PC (1-18:0, 2-18:1) acyltransferase, mitochondrial membrane, encoded by TAZ1 [YPR140W].
- monolysocardiolipin (2-18:1, 3-16:1, 4-16:1) + phosphatidylcholine (1-18:0, 2-16:1) <-> cardiolipin (1-16:1, 2-18:1, 3-16:1, 4-16:1) + 1-acylglycerophosphocholine (18:0) in the cytoplasm. MLCL (2-18:1, 3-16:1, 4-16:1):PC (1-18:0, 2-16:1) acyltransferase, mitochondrial membrane, encoded by TAZ1 [YPR140W].
- monolysocardiolipin (2-18:1, 3-16:1, 4-16:1) + phosphatidylcholine (1-16:0, 2-16:1) <-> cardiolipin (1-16:1, 2-18:1, 3-16:1, 4-16:1) + 1-acylglycerophosphocholine (16:0) in the cytoplasm. MLCL (2-18:1, 3-16:1, 4-16:1):PC (1-16:0, 2-16:1) acyltransferase, mitochondrial membrane, encoded by TAZ1 [YPR140W].
- monolysocardiolipin (2-18:1, 3-16:1, 4-16:1) + phosphatidylcholine (1-16:1, 2-16:1) <-> cardiolipin (1-16:1, 2-18:1, 3-16:1, 4-16:1) + 1-acylglycerophosphocholine (16:1) in the cytoplasm. MLCL (2-18:1, 3-16:1, 4-16:1):PC (1-16:1, 2-16:1) acyltransferase, mitochondrial membrane, encoded by TAZ1 [YPR140W].
- monolysocardiolipin (2-18:1, 3-16:1, 4-16:1) + phosphatidylcholine (1-18:1, 2-16:1) <-> cardiolipin (1-16:1, 2-18:1, 3-16:1, 4-16:1) + 1-acylglycerophosphocholine (18:1) in the cytoplasm. MLCL (2-18:1, 3-16:1, 4-16:1):PC (1-18:1, 2-16:1) acyltransferase, mitochondrial membrane, encoded by TAZ1 [YPR140W].
- monolysocardiolipin (1-16:1, 2-18:1, 4-16:1) + phosphatidylcholine (1-16:0, 2-16:1) <-> cardiolipin (1-16:1, 2-18:1, 3-16:1, 4-16:1) + 1-acylglycerophosphocholine (16:0) in the cytoplasm. MLCL (1-16:1, 2-18:1, 4-16:1):PC (1-16:0, 2-16:1) acyltransferase, mitochondrial membrane, encoded by TAZ1 [YPR140W].
- monolysocardiolipin (1-16:1, 2-18:1, 4-16:1) + phosphatidylcholine (1-16:1, 2-16:1) <-> cardiolipin (1-16:1, 2-18:1, 3-16:1, 4-16:1) + 1-acylglycerophosphocholine (16:1) in the cytoplasm. MLCL (1-16:1, 2-18:1, 4-16:1):PC (1-16:1, 2-16:1) acyltransferase, mitochondrial membrane, encoded by TAZ1 [YPR140W].
- monolysocardiolipin (1-16:1, 2-18:1, 4-16:1) + phosphatidylcholine (1-18:0, 2-16:1) <-> cardiolipin (1-16:1, 2-18:1, 3-16:1, 4-16:1) + 1-acylglycerophosphocholine (18:0) in the cytoplasm. MLCL (1-16:1, 2-18:1, 4-16:1):PC (1-18:0, 2-16:1) acyltransferase, mitochondrial membrane, encoded by TAZ1 [YPR140W].
- monolysocardiolipin (1-16:1, 2-18:1, 4-16:1) + phosphatidylcholine (1-18:1, 2-16:1) <-> cardiolipin (1-16:1, 2-18:1, 3-16:1, 4-16:1) + 1-acylglycerophosphocholine (18:1) in the cytoplasm. MLCL (1-16:1, 2-18:1, 4-16:1):PC (1-18:1, 2-16:1) acyltransferase, mitochondrial membrane, encoded by TAZ1 [YPR140W].
- monolysocardiolipin (2-18:1, 3-16:0, 4-16:1) + phosphatidylcholine (1-18:1, 2-18:1) <-> 1-acylglycerophosphocholine (18:1) + cardiolipin (1-18:1, 2-18:1, 3-16:0, 4-16:1) in the cytoplasm. MLCL (2-18:1, 3-16:0, 4-16:1):PC (1-18:1, 2-18:1) acyltransferase, mitochondrial membrane, encoded by TAZ1 [YPR140W].
- monolysocardiolipin (2-18:1, 3-16:1, 4-16:1) + phosphatidylcholine (1-18:1, 2-18:1) <-> 1-acylglycerophosphocholine (18:1) + cardiolipin (1-18:1, 2-18:1, 3-16:1, 4-16:1) in the cytoplasm. MLCL (2-18:1, 3-16:1, 4-16:1):PC (1-18:1, 2-18:1) acyltransferase, mitochondrial membrane, encoded by TAZ1 [YPR140W].
- monolysocardiolipin (2-18:1, 3-18:0, 4-16:1) + phosphatidylcholine (1-18:1, 2-16:1) <-> cardiolipin (1-16:1, 2-18:1, 3-18:0, 4-16:1) + 1-acylglycerophosphocholine (18:1) in the cytoplasm. MLCL (2-18:1, 3-18:0, 4-16:1):PC (1-18:1, 2-16:1) acyltransferase, mitochondrial membrane, encoded by TAZ1 [YPR140W].
- monolysocardiolipin (2-18:1, 3-18:0, 4-16:1) + phosphatidylcholine (1-16:0, 2-16:1) <-> cardiolipin (1-16:1, 2-18:1, 3-18:0, 4-16:1) + 1-acylglycerophosphocholine (16:0) in the cytoplasm. MLCL (2-18:1, 3-18:0, 4-16:1):PC (1-16:0, 2-16:1) acyltransferase, mitochondrial membrane, encoded by TAZ1 [YPR140W].
- monolysocardiolipin (2-18:1, 3-18:0, 4-16:1) + phosphatidylcholine (1-16:1, 2-16:1) <-> cardiolipin (1-16:1, 2-18:1, 3-18:0, 4-16:1) + 1-acylglycerophosphocholine (16:1) in the cytoplasm. MLCL (2-18:1, 3-18:0, 4-16:1):PC (1-16:1, 2-16:1) acyltransferase, mitochondrial membrane, encoded by TAZ1 [YPR140W].
- monolysocardiolipin (2-18:1, 3-18:0, 4-16:1) + phosphatidylcholine (1-18:0, 2-16:1) <-> cardiolipin (1-16:1, 2-18:1, 3-18:0, 4-16:1) + 1-acylglycerophosphocholine (18:0) in the cytoplasm. MLCL (2-18:1, 3-18:0, 4-16:1):PC (1-18:0, 2-16:1) acyltransferase, mitochondrial membrane, encoded by TAZ1 [YPR140W].
- monolysocardiolipin (2-18:1, 3-16:1, 4-16:1) + phosphatidylcholine (1-18:0, 2-18:1) <-> 1-acylglycerophosphocholine (18:0) + cardiolipin (1-18:1, 2-18:1, 3-16:1, 4-16:1) in the cytoplasm. MLCL (2-18:1, 3-16:1, 4-16:1):PC (1-18:0, 2-18:1) acyltransferase, mitochondrial membrane, encoded by TAZ1 [YPR140W].
- monolysocardiolipin (2-18:1, 3-18:0, 4-16:1) + phosphatidylcholine (1-18:0, 2-18:1) <-> 1-acylglycerophosphocholine (18:0) + cardiolipin (1-18:1, 2-18:1, 3-18:0, 4-16:1) in the cytoplasm. MLCL (2-18:1, 3-18:0, 4-16:1):PC (1-18:0, 2-18:1) acyltransferase, mitochondrial membrane, encoded by TAZ1 [YPR140W].
- monolysocardiolipin (2-18:1, 3-18:1, 4-16:1) + phosphatidylcholine (1-18:0, 2-16:1) <-> cardiolipin (1-16:1, 2-18:1, 3-18:1, 4-16:1) + 1-acylglycerophosphocholine (18:0) in the cytoplasm. MLCL (2-18:1, 3-18:1, 4-16:1):PC (1-18:0, 2-16:1) acyltransferase, mitochondrial membrane, encoded by TAZ1 [YPR140W].
- monolysocardiolipin (2-18:1, 3-18:1, 4-16:1) + phosphatidylcholine (1-16:0, 2-16:1) <-> cardiolipin (1-16:1, 2-18:1, 3-18:1, 4-16:1) + 1-acylglycerophosphocholine (16:0) in the cytoplasm. MLCL (2-18:1, 3-18:1, 4-16:1):PC (1-16:0, 2-16:1) acyltransferase, mitochondrial membrane, encoded by TAZ1 [YPR140W].
- monolysocardiolipin (2-18:1, 3-18:1, 4-16:1) + phosphatidylcholine (1-16:1, 2-16:1) <-> cardiolipin (1-16:1, 2-18:1, 3-18:1, 4-16:1) + 1-acylglycerophosphocholine (16:1) in the cytoplasm. MLCL (2-18:1, 3-18:1, 4-16:1):PC (1-16:1, 2-16:1) acyltransferase, mitochondrial membrane, encoded by TAZ1 [YPR140W].
- monolysocardiolipin (2-18:1, 3-18:1, 4-16:1) + phosphatidylcholine (1-18:1, 2-16:1) <-> cardiolipin (1-16:1, 2-18:1, 3-18:1, 4-16:1) + 1-acylglycerophosphocholine (18:1) in the cytoplasm. MLCL (2-18:1, 3-18:1, 4-16:1):PC (1-18:1, 2-16:1) acyltransferase, mitochondrial membrane, encoded by TAZ1 [YPR140W].
- monolysocardiolipin (1-16:1, 2-18:1, 4-16:1) + phosphatidylcholine (1-16:0, 2-18:1) <-> cardiolipin (1-16:1, 2-18:1, 3-18:1, 4-16:1) + 1-acylglycerophosphocholine (16:0) in the cytoplasm. MLCL (1-16:1, 2-18:1, 4-16:1):PC (1-16:0, 2-18:1) acyltransferase, mitochondrial membrane, encoded by TAZ1 [YPR140W].
- monolysocardiolipin (1-16:1, 2-18:1, 4-16:1) + phosphatidylcholine (1-16:1, 2-18:1) <-> cardiolipin (1-16:1, 2-18:1, 3-18:1, 4-16:1) + 1-acylglycerophosphocholine (16:1) in the cytoplasm. MLCL (1-16:1, 2-18:1, 4-16:1):PC (1-16:1, 2-18:1) acyltransferase, mitochondrial membrane, encoded by TAZ1 [YPR140W].
- monolysocardiolipin (1-16:1, 2-18:1, 4-16:1) + phosphatidylcholine (1-18:0, 2-18:1) <-> cardiolipin (1-16:1, 2-18:1, 3-18:1, 4-16:1) + 1-acylglycerophosphocholine (18:0) in the cytoplasm. MLCL (1-16:1, 2-18:1, 4-16:1):PC (1-18:0, 2-18:1) acyltransferase, mitochondrial membrane, encoded by TAZ1 [YPR140W].
- monolysocardiolipin (1-16:1, 2-18:1, 4-16:1) + phosphatidylcholine (1-18:1, 2-18:1) <-> cardiolipin (1-16:1, 2-18:1, 3-18:1, 4-16:1) + 1-acylglycerophosphocholine (18:1) in the cytoplasm. MLCL (1-16:1, 2-18:1, 4-16:1):PC (1-18:1, 2-18:1) acyltransferase, mitochondrial membrane, encoded by TAZ1 [YPR140W].
- monolysocardiolipin (2-18:1, 3-18:0, 4-16:1) + phosphatidylcholine (1-18:1, 2-18:1) <-> 1-acylglycerophosphocholine (18:1) + cardiolipin (1-18:1, 2-18:1, 3-18:0, 4-16:1) in the cytoplasm. MLCL (2-18:1, 3-18:0, 4-16:1):PC (1-18:1, 2-18:1) acyltransferase, mitochondrial membrane, encoded by TAZ1 [YPR140W].
- monolysocardiolipin (2-18:1, 3-18:1, 4-16:1) + phosphatidylcholine (1-18:1, 2-18:1) <-> 1-acylglycerophosphocholine (18:1) + cardiolipin (1-18:1, 2-18:1, 3-18:1, 4-16:1) in the cytoplasm. MLCL (2-18:1, 3-18:1, 4-16:1):PC (1-18:1, 2-18:1) acyltransferase, mitochondrial membrane, encoded by TAZ1 [YPR140W].
- monolysocardiolipin (2-18:1, 3-16:0, 4-18:1) + phosphatidylcholine (1-18:1, 2-16:1) <-> cardiolipin (1-16:1, 2-18:1, 3-16:0, 4-18:1) + 1-acylglycerophosphocholine (18:1) in the cytoplasm. MLCL (2-18:1, 3-16:0, 4-18:1):PC (1-18:1, 2-16:1) acyltransferase, mitochondrial membrane, encoded by TAZ1 [YPR140W].
- monolysocardiolipin (2-18:1, 3-16:0, 4-18:1) + phosphatidylcholine (1-16:0, 2-16:1) <-> cardiolipin (1-16:1, 2-18:1, 3-16:0, 4-18:1) + 1-acylglycerophosphocholine (16:0) in the cytoplasm. MLCL (2-18:1, 3-16:0, 4-18:1):PC (1-16:0, 2-16:1) acyltransferase, mitochondrial membrane, encoded by TAZ1 [YPR140W].
- monolysocardiolipin (2-18:1, 3-16:0, 4-18:1) + phosphatidylcholine (1-16:1, 2-16:1) <-> cardiolipin (1-16:1, 2-18:1, 3-16:0, 4-18:1) + 1-acylglycerophosphocholine (16:1) in the cytoplasm. MLCL (2-18:1, 3-16:0, 4-18:1):PC (1-16:1, 2-16:1) acyltransferase, mitochondrial membrane, encoded by TAZ1 [YPR140W].
- monolysocardiolipin (2-18:1, 3-16:0, 4-18:1) + phosphatidylcholine (1-18:0, 2-16:1) <-> cardiolipin (1-16:1, 2-18:1, 3-16:0, 4-18:1) + 1-acylglycerophosphocholine (18:0) in the cytoplasm. MLCL (2-18:1, 3-16:0, 4-18:1):PC (1-18:0, 2-16:1) acyltransferase, mitochondrial membrane, encoded by TAZ1 [YPR140W].
- monolysocardiolipin (2-18:1, 3-18:1, 4-16:1) + phosphatidylcholine (1-18:0, 2-18:1) <-> 1-acylglycerophosphocholine (18:0) + cardiolipin (1-18:1, 2-18:1, 3-18:1, 4-16:1) in the cytoplasm. MLCL (2-18:1, 3-18:1, 4-16:1):PC (1-18:0, 2-18:1) acyltransferase, mitochondrial membrane, encoded by TAZ1 [YPR140W].
- monolysocardiolipin (2-18:1, 3-16:0, 4-18:1) + phosphatidylcholine (1-18:0, 2-18:1) <-> 1-acylglycerophosphocholine (18:0) + cardiolipin (1-18:1, 2-18:1, 3-16:0, 4-18:1) in the cytoplasm. MLCL (2-18:1, 3-16:0, 4-18:1):PC (1-18:0, 2-18:1) acyltransferase, mitochondrial membrane, encoded by TAZ1 [YPR140W].
- monolysocardiolipin (2-18:1, 3-16:1, 4-18:1) + phosphatidylcholine (1-18:0, 2-16:1) <-> cardiolipin (1-16:1, 2-18:1, 3-16:1, 4-18:1) + 1-acylglycerophosphocholine (18:0) in the cytoplasm. MLCL (2-18:1, 3-16:1, 4-18:1):PC (1-18:0, 2-16:1) acyltransferase, mitochondrial membrane, encoded by TAZ1 [YPR140W].
- monolysocardiolipin (2-18:1, 3-16:1, 4-18:1) + phosphatidylcholine (1-16:0, 2-16:1) <-> cardiolipin (1-16:1, 2-18:1, 3-16:1, 4-18:1) + 1-acylglycerophosphocholine (16:0) in the cytoplasm. MLCL (2-18:1, 3-16:1, 4-18:1):PC (1-16:0, 2-16:1) acyltransferase, mitochondrial membrane, encoded by TAZ1 [YPR140W].
- monolysocardiolipin (2-18:1, 3-16:1, 4-18:1) + phosphatidylcholine (1-16:1, 2-16:1) <-> cardiolipin (1-16:1, 2-18:1, 3-16:1, 4-18:1) + 1-acylglycerophosphocholine (16:1) in the cytoplasm. MLCL (2-18:1, 3-16:1, 4-18:1):PC (1-16:1, 2-16:1) acyltransferase, mitochondrial membrane, encoded by TAZ1 [YPR140W].
- monolysocardiolipin (2-18:1, 3-16:1, 4-18:1) + phosphatidylcholine (1-18:1, 2-16:1) <-> cardiolipin (1-16:1, 2-18:1, 3-16:1, 4-18:1) + 1-acylglycerophosphocholine (18:1) in the cytoplasm. MLCL (2-18:1, 3-16:1, 4-18:1):PC (1-18:1, 2-16:1) acyltransferase, mitochondrial membrane, encoded by TAZ1 [YPR140W].
- monolysocardiolipin (1-16:1, 2-18:1, 4-18:1) + phosphatidylcholine (1-16:0, 2-16:1) <-> cardiolipin (1-16:1, 2-18:1, 3-16:1, 4-18:1) + 1-acylglycerophosphocholine (16:0) in the cytoplasm. MLCL (1-16:1, 2-18:1, 4-18:1):PC (1-16:0, 2-16:1) acyltransferase, mitochondrial membrane, encoded by TAZ1 [YPR140W].
- monolysocardiolipin (1-16:1, 2-18:1, 4-18:1) + phosphatidylcholine (1-16:1, 2-16:1) <-> cardiolipin (1-16:1, 2-18:1, 3-16:1, 4-18:1) + 1-acylglycerophosphocholine (16:1) in the cytoplasm. MLCL (1-16:1, 2-18:1, 4-18:1):PC (1-16:1, 2-16:1) acyltransferase, mitochondrial membrane, encoded by TAZ1 [YPR140W].
- monolysocardiolipin (1-16:1, 2-18:1, 4-18:1) + phosphatidylcholine (1-18:0, 2-16:1) <-> cardiolipin (1-16:1, 2-18:1, 3-16:1, 4-18:1) + 1-acylglycerophosphocholine (18:0) in the cytoplasm. MLCL (1-16:1, 2-18:1, 4-18:1):PC (1-18:0, 2-16:1) acyltransferase, mitochondrial membrane, encoded by TAZ1 [YPR140W].
- monolysocardiolipin (1-16:1, 2-18:1, 4-18:1) + phosphatidylcholine (1-18:1, 2-16:1) <-> cardiolipin (1-16:1, 2-18:1, 3-16:1, 4-18:1) + 1-acylglycerophosphocholine (18:1) in the cytoplasm. MLCL (1-16:1, 2-18:1, 4-18:1):PC (1-18:1, 2-16:1) acyltransferase, mitochondrial membrane, encoded by TAZ1 [YPR140W].
- monolysocardiolipin (2-18:1, 3-16:0, 4-18:1) + phosphatidylcholine (1-18:1, 2-18:1) <-> 1-acylglycerophosphocholine (18:1) + cardiolipin (1-18:1, 2-18:1, 3-16:0, 4-18:1) in the cytoplasm. MLCL (2-18:1, 3-16:0, 4-18:1):PC (1-18:1, 2-18:1) acyltransferase, mitochondrial membrane, encoded by TAZ1 [YPR140W].
- monolysocardiolipin (2-18:1, 3-16:1, 4-18:1) + phosphatidylcholine (1-18:1, 2-18:1) <-> 1-acylglycerophosphocholine (18:1) + cardiolipin (1-18:1, 2-18:1, 3-16:1, 4-18:1) in the cytoplasm. MLCL (2-18:1, 3-16:1, 4-18:1):PC (1-18:1, 2-18:1) acyltransferase, mitochondrial membrane, encoded by TAZ1 [YPR140W].
- monolysocardiolipin (1-16:0, 2-16:1, 4-16:1) + phosphatidylcholine (1-18:1, 2-18:1) <-> cardiolipin (1-16:0, 2-16:1, 3-18:1, 4-16:1) + 1-acylglycerophosphocholine (18:1) in the cytoplasm. MLCL (1-16:0, 2-16:1, 4-16:1):PC (1-18:1, 2-18:1) acyltransferase, mitochondrial membrane, encoded by TAZ1 [YPR140W].
- monolysocardiolipin (1-16:0, 2-16:1, 4-16:1) + phosphatidylcholine (1-16:0, 2-18:1) <-> cardiolipin (1-16:0, 2-16:1, 3-18:1, 4-16:1) + 1-acylglycerophosphocholine (16:0) in the cytoplasm. MLCL (1-16:0, 2-16:1, 4-16:1):PC (1-16:0, 2-18:1) acyltransferase, mitochondrial membrane, encoded by TAZ1 [YPR140W].
- monolysocardiolipin (1-16:0, 2-16:1, 4-16:1) + phosphatidylcholine (1-16:1, 2-18:1) <-> cardiolipin (1-16:0, 2-16:1, 3-18:1, 4-16:1) + 1-acylglycerophosphocholine (16:1) in the cytoplasm. MLCL (1-16:0, 2-16:1, 4-16:1):PC (1-16:1, 2-18:1) acyltransferase, mitochondrial membrane, encoded by TAZ1 [YPR140W].
- monolysocardiolipin (1-16:0, 2-16:1, 4-16:1) + phosphatidylcholine (1-18:0, 2-18:1) <-> cardiolipin (1-16:0, 2-16:1, 3-18:1, 4-16:1) + 1-acylglycerophosphocholine (18:0) in the cytoplasm. MLCL (1-16:0, 2-16:1, 4-16:1):PC (1-18:0, 2-18:1) acyltransferase, mitochondrial membrane, encoded by TAZ1 [YPR140W].
- monolysocardiolipin (2-18:1, 3-16:1, 4-18:1) + phosphatidylcholine (1-18:0, 2-18:1) <-> 1-acylglycerophosphocholine (18:0) + cardiolipin (1-18:1, 2-18:1, 3-16:1, 4-18:1) in the cytoplasm. MLCL (2-18:1, 3-16:1, 4-18:1):PC (1-18:0, 2-18:1) acyltransferase, mitochondrial membrane, encoded by TAZ1 [YPR140W].
- monolysocardiolipin (1-16:0, 2-16:1, 4-18:1) + phosphatidylcholine (1-18:0, 2-16:1) <-> cardiolipin (1-16:0, 2-16:1, 3-16:1, 4-18:1) + 1-acylglycerophosphocholine (18:0) in the cytoplasm. MLCL (1-16:0, 2-16:1, 4-18:1):PC (1-18:0, 2-16:1) acyltransferase, mitochondrial membrane, encoded by TAZ1 [YPR140W].
- monolysocardiolipin (1-16:0, 2-16:1, 4-18:1) + phosphatidylcholine (1-16:0, 2-16:1) <-> cardiolipin (1-16:0, 2-16:1, 3-16:1, 4-18:1) + 1-acylglycerophosphocholine (16:0) in the cytoplasm. MLCL (1-16:0, 2-16:1, 4-18:1):PC (1-16:0, 2-16:1) acyltransferase, mitochondrial membrane, encoded by TAZ1 [YPR140W].
- monolysocardiolipin (1-16:0, 2-16:1, 4-18:1) + phosphatidylcholine (1-16:1, 2-16:1) <-> cardiolipin (1-16:0, 2-16:1, 3-16:1, 4-18:1) + 1-acylglycerophosphocholine (16:1) in the cytoplasm. MLCL (1-16:0, 2-16:1, 4-18:1):PC (1-16:1, 2-16:1) acyltransferase, mitochondrial membrane, encoded by TAZ1 [YPR140W].
- monolysocardiolipin (1-16:0, 2-16:1, 4-18:1) + phosphatidylcholine (1-18:1, 2-16:1) <-> cardiolipin (1-16:0, 2-16:1, 3-16:1, 4-18:1) + 1-acylglycerophosphocholine (18:1) in the cytoplasm. MLCL (1-16:0, 2-16:1, 4-18:1):PC (1-18:1, 2-16:1) acyltransferase, mitochondrial membrane, encoded by TAZ1 [YPR140W].
- monolysocardiolipin (1-16:0, 2-16:1, 4-18:1) + phosphatidylcholine (1-18:1, 2-18:1) <-> 1-acylglycerophosphocholine (18:1) + cardiolipin (1-16:0, 2-16:1, 3-18:1, 4-18:1) in the cytoplasm. MLCL (1-16:0, 2-16:1, 4-18:1):PC (1-18:1, 2-18:1) acyltransferase, mitochondrial membrane, encoded by TAZ1 [YPR140W].
- monolysocardiolipin (1-16:1, 2-16:1, 4-18:1) + phosphatidylcholine (1-18:1, 2-18:1) <-> 1-acylglycerophosphocholine (18:1) + cardiolipin (1-16:1, 2-16:1, 3-18:1, 4-18:1) in the cytoplasm. MLCL (1-16:1, 2-16:1, 4-18:1):PC (1-18:1, 2-18:1) acyltransferase, mitochondrial membrane, encoded by TAZ1 [YPR140W].
- monolysocardiolipin (1-18:0, 2-16:1, 4-16:1) + phosphatidylcholine (1-18:1, 2-16:1) <-> cardiolipin (1-18:0, 2-16:1, 3-16:1, 4-16:1) + 1-acylglycerophosphocholine (18:1) in the cytoplasm. MLCL (1-18:0, 2-16:1, 4-16:1):PC (1-18:1, 2-16:1) acyltransferase, mitochondrial membrane, encoded by TAZ1 [YPR140W].
- monolysocardiolipin (1-18:0, 2-16:1, 4-16:1) + phosphatidylcholine (1-16:0, 2-16:1) <-> cardiolipin (1-18:0, 2-16:1, 3-16:1, 4-16:1) + 1-acylglycerophosphocholine (16:0) in the cytoplasm. MLCL (1-18:0, 2-16:1, 4-16:1):PC (1-16:0, 2-16:1) acyltransferase, mitochondrial membrane, encoded by TAZ1 [YPR140W].
- monolysocardiolipin (1-18:0, 2-16:1, 4-16:1) + phosphatidylcholine (1-16:1, 2-16:1) <-> cardiolipin (1-18:0, 2-16:1, 3-16:1, 4-16:1) + 1-acylglycerophosphocholine (16:1) in the cytoplasm. MLCL (1-18:0, 2-16:1, 4-16:1):PC (1-16:1, 2-16:1) acyltransferase, mitochondrial membrane, encoded by TAZ1 [YPR140W].
- monolysocardiolipin (1-18:0, 2-16:1, 4-16:1) + phosphatidylcholine (1-18:0, 2-16:1) <-> cardiolipin (1-18:0, 2-16:1, 3-16:1, 4-16:1) + 1-acylglycerophosphocholine (18:0) in the cytoplasm. MLCL (1-18:0, 2-16:1, 4-16:1):PC (1-18:0, 2-16:1) acyltransferase, mitochondrial membrane, encoded by TAZ1 [YPR140W].
- monolysocardiolipin (1-16:0, 2-16:1, 4-18:1) + phosphatidylcholine (1-18:0, 2-18:1) <-> 1-acylglycerophosphocholine (18:0) + cardiolipin (1-16:0, 2-16:1, 3-18:1, 4-18:1) in the cytoplasm. MLCL (1-16:0, 2-16:1, 4-18:1):PC (1-18:0, 2-18:1) acyltransferase, mitochondrial membrane, encoded by TAZ1 [YPR140W].
- monolysocardiolipin (1-16:1, 2-16:1, 4-18:1) + phosphatidylcholine (1-18:0, 2-18:1) <-> 1-acylglycerophosphocholine (18:0) + cardiolipin (1-16:1, 2-16:1, 3-18:1, 4-18:1) in the cytoplasm. MLCL (1-16:1, 2-16:1, 4-18:1):PC (1-18:0, 2-18:1) acyltransferase, mitochondrial membrane, encoded by TAZ1 [YPR140W].
- monolysocardiolipin (1-18:0, 2-16:1, 4-16:1) + phosphatidylcholine (1-18:0, 2-18:1) <-> cardiolipin (1-18:0, 2-16:1, 3-18:1, 4-16:1) + 1-acylglycerophosphocholine (18:0) in the cytoplasm. MLCL (1-18:0, 2-16:1, 4-16:1):PC (1-18:0, 2-18:1) acyltransferase, mitochondrial membrane, encoded by TAZ1 [YPR140W].